1316254.3 (emmamglass/Bacterial_Pathogens_GENRE_Database): Pentose and glucuronate interconversions
Organism: Veillonella parvula HSIVP1
4 reactions and 4 genes.
The model file names no subsystems; reactions are grouped by the subsystem or pathway that their identifiers have in BiGG, VMH, KEGG or MetaCyc, so a group may be only a fragment of its pathway.
The model names genes by KEGG entries, such as vpr:Vpar_1382. These are probably homologs, not this organism's own genes.

- 2,5-Dioxopentanoate + H2O + NADP <=> NADPH + 2-Oxoglutarate + 2 H+ in the cytosol. 2,5-dioxopentanoate:NADP+ 5-oxidoreductase (EC 1.2.1.26, 1.2.1.3), encoded by vpr:Vpar_1382.
- Ribitol 5-phosphate + CTP <=> CDP-ribitol + PPi in the cytosol. CTP:D-ribitol-5-phosphate cytidylyltransferase (EC 2.7.7.40), encoded by vpr:Vpar_0675.
- D-Altronate + NAD <=> D-Tagaturonate + NADH + H+ in the cytosol. D-Altronate:NAD+ 3-oxidoreductase (EC 1.1.1.58), encoded by sbu:SpiBuddy_3010.
- UTP + Glucose-1-phosphate <=> PPi + UDP-glucose in the cytosol. GALU (EC 2.7.7.9), encoded by vpr:Vpar_0648.

Genes: vpr:Vpar_1382, vpr:Vpar_0675, sbu:SpiBuddy_3010, vpr:Vpar_0648